# Cardiolipin Biosynthesis CL(14:0/16:0/18:0/21:0) (SMP0199757, PW201450)

Organism: Homo sapiens
Category: Metabolic

## Description
Cardiolipin (CL) is an important component of the inner mitochondrial membrane where it constitutes about 20% of the total lipid composition. It is essential for the optimal function of numerous enzymes that are involved in mitochondrial energy metabolism (Wikipedia). Cardiolipin biosynthesis occurs mainly in the mitochondria, but there also exists an alternative synthesis route for CDP-diacylglycerol that takes place in the endoplasmic reticulum. This second route may supplement this pathway. All membrane-localized enzymes are coloured dark green in the image. First, dihydroxyacetone phosphate (or glycerone phosphate) from glycolysis is used by the cytosolic enzyme glycerol-3-phosphate dehydrogenase [NAD(+)] to synthesize sn-glycerol 3-phosphate. Second, the mitochondrial outer membrane enzyme glycerol-3-phosphate acyltransferase esterifies an acyl-group to the sn-1 position of sn-glycerol 3-phosphate to form 1-acyl-sn-glycerol 3-phosphate (lysophosphatidic acid or LPA). Third, the enzyme 1-acyl-sn-glycerol-3-phosphate acyltransferase converts LPA into phosphatidic acid (PA or 1,2-diacyl-sn-glycerol 3-phosphate) by esterifying an acyl-group to the sn-2 position of the glycerol backbone. PA is then transferred to the inner mitochondrial membrane to continue cardiolipin synthesis. Fourth, magnesium-dependent phosphatidate cytidylyltransferase catalyzes the conversion of PA into CDP-diacylglycerol. Fifth, CDP-diacylglycerol--glycerol-3-phosphate 3-phosphatidyltransferase synthesizes phosphatidylglycerophosphate (PGP). Sixth, phosphatidylglycerophosphatase and protein-tyrosine phosphatase dephosphorylates PGP to form phosphatidylglycerol (PG). Last, cardiolipin synthase catalyzes the synthesis of cardiolipin by transferring a phosphatidyl group from a second CDP-diacylglycerol to PG. It requires a divalent metal cation cofactor.

## References
PMID 16678169, PMID 21173190, PMID 22409430, PMID 18238778, PMID 24549054, PMID 7772607, PMID 14702039, PMID 17974005